# Biosynthesis of cofactors - Mycoplasma mycoides subsp. mycoides izsam_mm5713
KEGG pathway mmyi01240
Organism: Mycoplasma mycoides subsp. mycoides izsam_mm5713 (Prokaryotes > Bacteria > Mycoplasmatota > Mycoplasma)
Derived from the reference map by orthology, which does not show that the pathway is active here.
Class: Pathway map

Adenine ribonucleotide biosynthesis, IMP => ADP,ATP (module M00049, partly present)
Step 1: IMP => N6-(1,2-Dicarboxyethyl)-AMP. GTP + IMP + L-Aspartate <=> GDP + Orthophosphate + N6-(1,2-Dicarboxyethyl)-AMP (R01135, EC 6.3.4.4). Catalysed by adenylosuccinate synthase: purA (mycmycITA_00891).
Step 2: N6-(1,2-Dicarboxyethyl)-AMP => AMP. N6-(1,2-Dicarboxyethyl)-AMP <=> Fumarate + AMP (R01083, EC 4.3.2.2). Catalysed by adenylosuccinate lyase: purB_hpt (mycmycITA_00890).
Step 3: AMP => ADP. ATP + AMP <=> 2 ADP (R00127, EC 2.7.4.3). Catalysed by adenylate kinase: adk (mycmycITA_00767).
Step 4: ADP => ATP. Reaction R00331. No gene is listed for this step.

Pyrimidine ribonucleotide biosynthesis, UMP => UDP/UTP,CDP/CTP (module M00052, partly present)
Step 1: UMP <=> UDP. ATP + UMP <=> ADP + UDP (R00158, EC 2.7.4.22). Catalysed by uridylate kinase: pyrH (mycmycITA_00636).
Step 2: UDP <=> UTP. Reaction R00156. No gene is listed for this step.
Step 3: UTP => CTP. ATP + UTP + Ammonia <=> ADP + Orthophosphate + CTP (R00571, EC 6.3.4.2). Catalysed by CTP synthase: pyrG_1 (mycmycITA_00150). Alternatively: ATP + UTP + L-Glutamine + H2O <=> ADP + Orthophosphate + CTP + L-Glutamate (R00573, EC 6.3.4.2). Catalysed by CTP synthase: pyrG_1.
Step 4: CTP <=> CDP. Reaction R00570. No gene is listed for this step.

C1-unit interconversion, prokaryotes (module M00140, partly present)
Step 1: Tetrahydrofolate => 5,10-Methylenetetrahydrofolate. 5,10-Methylenetetrahydrofolate + Glycine + H2O <=> Tetrahydrofolate + L-Serine (R00945, EC 2.1.2.1). Catalysed by glycine hydroxymethyltransferase: glyA (mycmycITA_00944).
Step 2: 5,10-Methylenetetrahydrofolate <=> 5,10-Methenyltetrahydrofolate. 5,10-Methylenetetrahydrofolate + NADP+ <=> 5,10-Methenyltetrahydrofolate + NADPH (R01220, EC 1.5.1.5). Catalysed by methylenetetrahydrofolate dehydrogenase (NADP+) / methenyltetrahydrofolate cyclohydrolase: mycmycITA_00799.
Step 3: 5,10-Methenyltetrahydrofolate <=> 10-Formyltetrahydrofolate. 5,10-Methenyltetrahydrofolate + H2O <=> 10-Formyltetrahydrofolate + H+ (R01655, EC 3.5.4.9). Catalysed by methylenetetrahydrofolate dehydrogenase (NADP+) / methenyltetrahydrofolate cyclohydrolase: mycmycITA_00799.
Step 4: 10-Formyltetrahydrofolate => Tetrahydrofolate. Reaction R00943. No gene is listed for this step.

Further reactions
* L-Glutamate => L-Glutamyl-tRNA(Glu). tRNA(Glu) + L-Glutamate + ATP <=> L-Glutamyl-tRNA(Glu) + Diphosphate + AMP (R05578, EC 6.1.1.24). Catalysed by nondiscriminating glutamyl-tRNA synthetase: gltX (mycmycITA_00147).
* 5-Amino-6-(5'-phospho-D-ribitylamino)uracil => 5-Amino-6-(1-D-ribitylamino)uracil. 5-Amino-6-(5'-phospho-D-ribitylamino)uracil + H2O <=> 5-Amino-6-(1-D-ribitylamino)uracil + Orthophosphate (R07280, EC 3.1.3.104). Catalysed by 5-amino-6-(5-phospho-D-ribitylamino)uracil phosphatase: mycmycITA_00266, mycmycITA_00864.
* Riboflavin => FMN. ATP + Riboflavin <=> ADP + FMN (R00549, EC 2.7.1.26). Catalysed by riboflavin kinase / FMN adenylyltransferase: mycmycITA_00107, ribF (mycmycITA_00364).
* FMN => FAD. ATP + FMN <=> Diphosphate + FAD (R00161, EC 2.7.7.2). Catalysed by riboflavin kinase / FMN adenylyltransferase: mycmycITA_00107, ribF.
* Adenylyl-[sulfur-carrier protein] => Thiocarboxy-[sulfur-carrier protein]. [Enzyme]-S-sulfanylcysteine + Adenylyl-[sulfur-carrier protein] + Reduced acceptor <=> AMP + Thiocarboxy-[sulfur-carrier protein] + [Enzyme]-cysteine + Acceptor (R07461, EC 2.8.1.4). Catalysed by tRNA uracil 4-sulfurtransferase: thiI (mycmycITA_00306).
* Nicotinate D-ribonucleotide => Deamino-NAD+. ATP + Nicotinate D-ribonucleotide <=> Diphosphate + Deamino-NAD+ (R03005, EC 2.7.7.18). Catalysed by nicotinate-nucleotide adenylyltransferase: nadD (mycmycITA_00482).
* Deamino-NAD+ => NAD+. ATP + Deamino-NAD+ + Ammonia <=> AMP + Diphosphate + NAD+ (R00189, EC 6.3.1.5). Catalysed by NAD+ synthase: nadE (mycmycITA_00480).
* D-Fructose 6-phosphate => D-Mannose 6-phosphate. D-Mannose 6-phosphate <=> D-Fructose 6-phosphate (R00772, EC 5.3.1.8). Catalysed by mannose-6-phosphate isomerase: yvyI (mycmycITA_00533).
* Dihydropteroate => Dihydrofolate. ATP + Dihydropteroate + L-Glutamate <=> ADP + Orthophosphate + Dihydrofolate (R02237, EC 6.3.2.12, 6.3.2.17). Catalysed by dihydrofolate synthase / folylpolyglutamate synthase: fgs (mycmycITA_00996).
* D-Glucose 1-phosphate => UDP-glucose. UTP + D-Glucose 1-phosphate <=> Diphosphate + UDP-glucose (R00289, EC 2.7.7.9). Catalysed by UTP--glucose-1-phosphate uridylyltransferase: galU_1 (mycmycITA_00112), galU_3 (mycmycITA_00117), galU_5 (mycmycITA_00122), galU_6 (mycmycITA_01044).
* Pantetheine 4'-phosphate => Dephospho-CoA. ATP + Pantetheine 4'-phosphate <=> Diphosphate + Dephospho-CoA (R03035, EC 2.7.7.3). Catalysed by pantetheine-phosphate adenylyltransferase: coaD (mycmycITA_00299).
* Thiamine => Thiamin diphosphate. ATP + Thiamine <=> AMP + Thiamin diphosphate (R00619, EC 2.7.6.2). Catalysed by thiamine pyrophosphokinase: thiN (mycmycITA_00329).
* Dephospho-CoA => CoA. ATP + Dephospho-CoA <=> ADP + CoA (R00130, EC 2.7.1.24). Catalysed by dephospho-CoA kinase: coaE (mycmycITA_00097).
* GTP => 7,8-Dihydroneopterin 3'-triphosphate. GTP + H2O <=> 7,8-Dihydroneopterin 3'-triphosphate + Formate (R00424, EC 3.5.4.16). Catalysed by GTP cyclohydrolase I: mycmycITA_00508.
* NAD+ => NADP+. ATP + NAD+ <=> ADP + NADP+ (R00104, EC 2.7.1.23). Catalysed by NAD+ kinase: mycmycITA_00327.
* Tetrahydrofolate <=> THF-L-glutamate. ATP + Tetrahydrofolate + L-Glutamate <=> ADP + Orthophosphate + THF-L-glutamate (R00942, EC 6.3.2.17). Catalysed by dihydrofolate synthase / folylpolyglutamate synthase: fgs.
* Enzyme N6-(dihydrolipoyl)lysine <=> Enzyme N6-(lipoyl)lysine. Enzyme N6-(dihydrolipoyl)lysine + NAD+ <=> Enzyme N6-(lipoyl)lysine + NADH + H+ (R07618, EC 1.8.1.4). Catalysed by dihydrolipoyl dehydrogenase: mycmycITA_00295, trxB_1 (mycmycITA_00578).
* L-Methionine => S-Adenosyl-L-methionine. Orthophosphate + Diphosphate + S-Adenosyl-L-methionine <=> ATP + L-Methionine + H2O (R00177, EC 2.5.1.6). Catalysed by S-adenosylmethionine synthetase: metK (mycmycITA_00530).
* Nicotinamide => Nicotinate. Nicotinamide + H2O <=> Nicotinate + Ammonia (R01268, EC 3.5.1.19). Catalysed by nicotinamidase/pyrazinamidase: mycmycITA_01075.
* Nicotinate => Nicotinate D-ribonucleotide. Nicotinate D-ribonucleotide + Diphosphate + ADP + Orthophosphate <=> Nicotinate + 5-Phospho-alpha-D-ribose 1-diphosphate + ATP + H2O + H+ (R01724, EC 6.3.4.21). Catalysed by nicotinate phosphoribosyltransferase: pncB (mycmycITA_00726).
* Octanoic acid => [Lipoyl-carrier protein E2]-N6-octanoyl-L-lysine. ATP + Octanoic acid + Lipoyl-carrier protein E2 <=> [Lipoyl-carrier protein E2]-N6-octanoyl-L-lysine + AMP + Diphosphate (R12429, EC 6.3.1.20). Catalysed by lipoate---protein ligase: lplA (mycmycITA_00291), lplJ (mycmycITA_00561).
* THF-polyglutamate <=> THF-polyglutamate. ATP + THF-polyglutamate(n) + L-Glutamate <=> ADP + Orthophosphate + THF-polyglutamate(n+1) (R04241, EC 6.3.2.17). Catalysed by dihydrofolate synthase / folylpolyglutamate synthase: fgs.
